One subsystem of . (ModelSEED/MicrobiomeNotebooks), a genome-scale metabolic model of Eggerthella lenta DSM 2243: 9 reactions and 7 genes.
The model file names no subsystems; reactions are grouped by the subsystem or pathway that their identifiers have in BiGG, VMH, KEGG or MetaCyc, so a group may be only a fragment of its pathway.

reaction | equation | compartment | EC | gene rule | PMID
ATP:4-amino-5-hydroxymethyl-2-methylpyrimidine 5-phosphotransferase | ATP + Toxopyrimidine → ADP + H+ + 4-Amino-5-phosphomethyl-2-methylpyrimidine | cytosol | 2.7.1.49 | LPHMCO_10495 | -
ATP:4-amino-2-methyl-5-phosphomethylpyrimidine phosphotransferase | ATP + H+ + 4-Amino-5-phosphomethyl-2-methylpyrimidine → ADP + 4-Amino-2-methyl-5-diphosphomethylpyrimidine | cytosol | 2.7.4.7 | LPHMCO_10495 | -
2-methyl-4-amino-5-hydroxymethylpyrimidine-diphosphate:4-methyl-5-(2-phosphoethyl)-thiazole 2-methyl-4-aminopyridine-5-methenyltransferase | 4-Methyl-5--2-phosphoethyl-thiazole + 4-Amino-2-methyl-5-diphosphomethylpyrimidine → PPi + Thiamine phosphate | cytosol | 2.5.1.3 | LPHMCO_10500 | -
thiamine-phosphate diphosphorylase | 2 H+ + 4-Amino-2-methyl-5-diphosphomethylpyrimidine + 2-(2-Carboxy-4-methylthiazol-5-yl)ethyl phosphate → CO2 + PPi + Thiamine phosphate | cytosol | 2.5.1.3 | LPHMCO_10500 | -
ATP:thiamine diphosphotransferase | ATP + Thiamin → AMP + TPP + H+ | cytosol | 2.7.6.2 | LPHMCO_10560 or LPHMCO_10560 | -
1-Deoxy-D-xylulose-5-phosphate pyruvate-lyase (carboxylating) | Pyruvate + H+ + Glyceraldehyde3-phosphate → CO2 + 1-deoxy-D-xylulose5-phosphate | cytosol | 2.2.1.7 | LPHMCO_12920 | -
ATP:4-methyl-5-(2-hydroxyethyl)-thiazole 2-phosphotransferase | ATP + 4-Methyl-5--2-hydroxyethyl-thiazole → ADP + H+ + 4-Methyl-5--2-phosphoethyl-thiazole | cytosol | 2.7.1.50 | LPHMCO_10505 | -
2-(2-carboxy-4-methylthiazol-5-yl)ethyl phosphate isomerase | (2R,5Z)-4-methyl-5-[2-(phosphonatooxy)ethylidene]-2,5-dihydro-1,3-thiazole-2-carboxylate → 2-(2-Carboxy-4-methylthiazol-5-yl)ethyl phosphate | cytosol | 5.3.99.10 | LPHMCO_08835 | -
thiC (gene name) | S-Adenosyl-L-methionine + AIR → Formate + L-Methionine + H+ + CO + 4-Amino-5-phosphomethyl-2-methylpyrimidine + 5'-Deoxyadenosine | cytosol | 4.1.99.17 | LPHMCO_10510 | -

Subsystem: Thiamine metabolism